# Lysine degradation - Prochlorococcus marinus MIT 9215
KEGG pathway pmh00310
Organism: Prochlorococcus marinus MIT 9215 (Prokaryotes > Bacteria > Cyanobacteriota > Prochlorococcus)
Projected from a reference pathway through KEGG orthologs, so not all of it need apply to this organism.
Class: Metabolism > Amino acid metabolism

[Reactions]
- Enzyme N6-(dihydrolipoyl)lysine => Enzyme N6-(lipoyl)lysine. Enzyme N6-(dihydrolipoyl)lysine + NAD+ <=> Enzyme N6-(lipoyl)lysine + NADH + H+ (R07618, EC 1.8.1.4). Catalysed by dihydrolipoyl dehydrogenase: lpd (P9215_15261).
- 4-Trimethylammoniobutanal => 4-Trimethylammoniobutanoate. 4-Trimethylammoniobutanal + NAD+ + H2O <=> 4-Trimethylammoniobutanoate + NADH + H+ (R03283, EC 1.2.1.3). Catalysed by aldehyde dehydrogenase (NAD+): P9215_03571.
